1316411.3 (emmamglass/PATHGENN): Cysteine and methionine metabolism
Organism: Streptococcus sp. HSISS2
26 reactions and 36 genes.
The model file names no subsystems; reactions are grouped by the subsystem or pathway that their identifiers have in BiGG, VMH, KEGG or MetaCyc, so a group may be only a fragment of its pathway.
Gene identifiers with a prefix, such as ssah:HSISS4_00280, appear to be sequence matches in KEGG and can belong to other species.

reaction | equation | compartment | EC | gene rule | PMID
L-Cystine L-Cysteine-Lyase (Deaminating) | L-Cystine + H2O ⇌ Thiocysteine + NH3 + Pyruvate | cytosol | 4.4.1.1, 4.4.1.8 | ssah:HSISS4_00280 or tta:Theth_1508 | -
Serine Acetyltransferase | Acetyl-CoA + L-Serine ⇌ CoA + O-Acetyl-L-serine | cytosol | 2.3.1.30 | ssr:SALIVB_0114 or mpl:Mpal_1220 | -
Cysteine Synthase | H2S + O-Acetyl-L-serine → Acetate + L-Cysteine | cytosol | 2.5.1.47, 2.5.1.65 | ssr:SALIVB_0363 | -
L-Cysteine Hydrogen-Sulfide-Lyase (Deaminating; Pyruvate-Forming) | L-Cysteine + H2O → H2S + NH3 + Pyruvate + H+ | cytosol | 4.1.99.1, 4.4.1.1, 4.4.1.28 | ssah:HSISS4_00280 or tta:Theth_1508 | -
O-Acetyl-L-Homoserine:Hydrogen Sulfide S-(3-Amino-3-Carboxypropyl)Transferase | O-Acetyl-L-homoserine + H2S → Acetate + Homocysteine | cytosol | 2.5.1.49, 4.2.99.10 | mbry:B1812_01580 or ssah:HSISS4_00951 or stc:str0987 or ssr:SALIVB_1023 | -
5-Methyltetrahydropteroyltriglutamate---Homocysteine S-Methyltransferase | 5-Methyltetrahydropteroyltri-L-glutamate + Homocysteine → Tetrahydropteroyltri-L-glutamate + L-Methionine | cytosol | 2.1.1.14 | ssr:SALIVB_2096 or stf:Ssal_00053 or stf:Ssal_00933 or ste:STER_0831 | -
2-keto-4-methylthiobutyrate transamination | 4-methylthio 2-oxobutyrate + L-Glutamate ⇌ 2-Oxoglutarate + L-Methionine | cytosol | 2.6.1.5, 2.6.1.57 | stj:SALIVA_0445 or mdv:C5Q96_00430 | -
L-Cysteate:2-oxoglutarate aminotransferase | L-Cysteate + 2-Oxoglutarate ⇌ 3-Sulfopyruvate + L-Glutamate | cytosol | 2.6.1.1 | tba:TERMP_01282 | -
3-Sulfino-L-Alanine:2-Oxoglutarate Aminotransferase | 3-Sulfinoalanine + 2-Oxoglutarate ⇌ 3-Sulfinopyruvate + L-Glutamate | cytosol | 2.6.1.1 | tba:TERMP_01282 | -
CGT | L-Glutamate + Mercaptopyruvate ⇌ 2-Oxoglutarate + L-Cysteine | cytosol | 2.6.1.1, 2.6.1.3 | tba:TERMP_01282 | -
O-Acetyl-L-Homoserine Succinate-Lyase (Adding Cysteine) | L-Cysteine + O-Acetyl-L-homoserine → Acetate + H+ + Cystathionine | cytosol | 2.5.1.48 | ssr:SALIVB_0349 | -
O-Succinylhomoserine (Thiol)-Lyase | L-Cysteine + O-Succinyl-L-homoserine → Succinate + H+ + (2R)-2-azaniumyl-4-{[(2R)-2-azaniumyl-2-carboxylatoethyl]sulfanyl}butanoate | cytosol | 2.5.1.48, 4.2.99.9 | ssr:SALIVB_0349 | -
Beta-cystathionase | (2R)-2-azaniumyl-4-{[(2R)-2-azaniumyl-2-carboxylatoethyl]sulfanyl}butanoate + H2O → Homocysteine + NH3 + Pyruvate | cytosol | 4.4.1.8 | ssah:HSISS4_00280 or tta:Theth_1508 | -
5-Methyltetrahydrofolate:L-homocysteine S-methyltransferase | Homocysteine + 5-Methyltetrahydrofolate ⇌ L-Methionine + Tetrahydrofolate | cytosol | 2.1.1.13 | daa:AKL17_2636 | -
Methionine Adenosyltransferase | H2O + ATP + L-Methionine → Phosphate + PPi + S-Adenosyl-L-methionine + H+ | cytosol | 2.5.1.6 | stj:SALIVA_0966 | -
DNA (cytosine-5-)-methyltransferase | DNA cytosine + S-Adenosyl-L-methionine ⇌ S-Adenosyl-homocysteine + DNA 5-methylcytosine + H+ | cytosol | 2.1.1.37 | ank:AnaeK_3948 or mani:DP067_03585 or mbh:MMB_0688 or ptq:P700755_001864 or pey:EE896_21945 | -
S-Adenosyl-L-homocysteine homocysteinylribohydrolase | H2O + S-Adenosyl-homocysteine ⇌ S-Ribosylhomocysteine + Adenine | cytosol | 3.2.2.9 | ssr:SALIVB_1524 | -
5'-methylthioadenosine nucleosidase | 5-Methylthioadenosine + H2O ⇌ 5-Methylthio-D-ribose + Adenine | cytosol | 3.2.2.16, 3.2.2.9 | ssr:SALIVB_1524 | -
S-(5-deoxy-D-ribos-5-yl)-L-homocysteine homocysteine-lyase[(4S)-4,5-dihydroxypentan-2,3-dione-forming] | S-Ribosylhomocysteine → N-(3-Oxododecanoyl)homoserine lactone + Homocysteine | cytosol | 4.4.1.21 | stc:str0394 | -
S-Adenosyl-L-methionine:L-homocysteine S-methyltransferase | S-Adenosyl-L-methionine + Homocysteine → S-Adenosyl-homocysteine + L-Methionine + H+ | cytosol | 2.1.1.10 | ssah:HSISS4_00504 | -
L-methionine:oxidized-thioredoxin S-oxidoreductase | H2O + L-Methionine + trdox ⇌ L-Methionine S-oxide + trdrd | cytosol | 1.8.4.13, 1.8.4.14 | seqi:A6J79_07455 | -
3-Mercaptolactate:NAD+ oxidoreductase | 3-Mercaptolactate + NAD ⇌ Mercaptopyruvate + NADH + H+ | cytosol | 1.1.1.27 | smu:SMU_1115 or stc:str1280 or stj:SALIVA_0655 | -
L-Serine hydro-lyase (deaminating) | L-Serine ⇌ Dehydroalanine + H2O | cytosol | 4.3.1.17 | stc:str1317 or ssr:SALIVB_0797 or stw:Y1U_C1229 or stj:SALIVA_1306 | -
Homoserine O-Succinyltransferase | L-Homoserine + Succinyl-CoA → CoA + O-Succinyl-L-homoserine | cytosol | 2.3.1.46 | ssr:SALIVB_1215 | -
METBALT-RXN | O-Succinyl-L-homoserine + H2O → 2-Oxobutyrate + NH3 + Succinate + H+ | cytosol | 2.5.1.48, 4.3.1.- | ssr:SALIVB_0349 | -
Acetyl-CoA:L-homoserine O-acetyltransferase | Acetyl-CoA + L-Homoserine → CoA + O-Acetyl-L-homoserine | cytosol | 2.3.1.31 | ssr:SALIVB_1215 | -

Genes: stj:SALIVA_0445, mdv:C5Q96_00430, ssah:HSISS4_00280, tta:Theth_1508, mbry:B1812_01580, ssah:HSISS4_00951, stc:str0987, ssr:SALIVB_1023, ssr:SALIVB_0114, mpl:Mpal_1220, ssr:SALIVB_0349, smu:SMU_1115, stc:str1280, stj:SALIVA_0655, ank:AnaeK_3948, mani:DP067_03585, mbh:MMB_0688, ptq:P700755_001864, pey:EE896_21945, ssr:SALIVB_2096, stf:Ssal_00053, stf:Ssal_00933, ste:STER_0831, stc:str0394, stc:str1317, ssr:SALIVB_0797, stw:Y1U_C1229, stj:SALIVA_1306, stj:SALIVA_0966, ssr:SALIVB_1215, daa:AKL17_2636, tba:TERMP_01282, ssr:SALIVB_1524, ssr:SALIVB_0363, seqi:A6J79_07455, ssah:HSISS4_00504